Reactions with no subsystem in Pseudomonas aeruginosa PAO1 (part 2 of 3)
Subsystem of Model Exported from COBRA Toolbox (medeirosfilho1/Integration-paeruginosa), a genome-scale metabolic model of Pseudomonas aeruginosa PAO1. It holds 755 reactions and 484 genes.

reaction | equation | compartment | EC | gene rule | PMID
ANS1_202 | Chorismate + L-Glutamine -> Anthranilate + L-Glutamate + H+ + Pyruvate | cytoplasm | - | trpE [PA0609] and trpG [PA0649] | -
HHQs | 3 Oxodecanoyl acyl carrier protein C10H17O2X + Anthranilate + H+ -> ACP + CO2 + H2O + hhq | cytoplasm | - | pqsA [PA0996] and pqsB [PA0997] and pqsC [PA0998] and pqsD [PA0999] | -
PQSs | FADH2 + hhq + O2 -> FAD + H2O + pqs | cytoplasm | - | pqsH [PA2587] | -
GLNS_i_629 | ATP C10H12N5O13P3 + L-Glutamate + Ammonium -> ADP C10H12N5O10P2 + L-Glutamine + H+ + Phosphate | cytoplasm | - | glnA [PA5119] | -
ANS1_203 | Chorismate + L-Glutamine -> Anthranilate + L-Glutamate + H+ + Pyruvate | cytoplasm | - | phnA [PA1001] and phnB [PA1002] | -
GLNS_i_630 | ATP C10H12N5O13P3 + L-Glutamate + Ammonium -> ADP C10H12N5O10P2 + L-Glutamine + H+ + Phosphate | cytoplasm | - | PA5508 | -
ASNS1_247 | L-Aspartate + ATP C10H12N5O13P3 + L-Glutamine + H2O -> AMP C10H12N5O7P + L-Asparagine + L-Glutamate + H+ + Diphosphate | cytoplasm | - | phzH [PA0051] | -
ASNN_245 | L-Asparagine + H2O -> L-Aspartate + Ammonium | cytoplasm | - | ansB [PA1337] | -
ASNS1_248 | L-Aspartate + ATP C10H12N5O13P3 + L-Glutamine + H2O -> AMP C10H12N5O7P + L-Asparagine + L-Glutamate + H+ + Diphosphate | cytoplasm | - | PA2084 | -
ASNN_246 | L-Asparagine + H2O -> L-Aspartate + Ammonium | cytoplasm | - | ansA [PA2253] | -
ASNS1_249 | L-Aspartate + ATP C10H12N5O13P3 + L-Glutamine + H2O -> AMP C10H12N5O7P + L-Asparagine + L-Glutamate + H+ + Diphosphate | cytoplasm | - | PA3459 | -
GLNS_i_631 | ATP C10H12N5O13P3 + L-Glutamate + Ammonium -> ADP C10H12N5O10P2 + L-Glutamine + H+ + Phosphate | cytoplasm | - | PA5522 | -
GMPS2_723 | ATP C10H12N5O13P3 + L-Glutamine + H2O + Xanthosine 5'-phosphate -> AMP C10H12N5O7P + L-Glutamate + GMP C10H12N5O8P + 2 H+ + Diphosphate | cytoplasm | - | PA1742 | -
GLUCYSL | ATP C10H12N5O13P3 + L-Cysteine + L-Glutamate -> ADP C10H12N5O10P2 + Gamma-L-Glutamyl-L-cysteine + H+ + Phosphate | cytoplasm | - | gshA [PA5203] | -
GLUTRS_648 | ATP C10H12N5O13P3 + L-Glutamate + TRNA (Glu) -> AMP C10H12N5O7P + L-Glutamyl-tRNA(Glu) + Diphosphate | cytoplasm | - | gltX [PA3134] | -
GLUTRS_649 | ATP C10H12N5O13P3 + L-Glutamate + TRNA (Glu) -> AMP C10H12N5O7P + L-Glutamyl-tRNA(Glu) + Diphosphate | cytoplasm | - | PA4724 | -
HSTPT_850 | L-Glutamate + 3-(Imidazol-4-yl)-2-oxopropyl phosphate -> 2-Oxoglutarate + H+ + L-Histidinol phosphate | cytoplasm | - | PA2531 | -
HISTP_813 | H2O + L-Histidinol phosphate -> L-Histidinol + Phosphate | cytoplasm | - | PA0006 | -
HISTP_814 | H2O + L-Histidinol phosphate -> L-Histidinol + Phosphate | cytoplasm | - | PA1616 | -
HSTPT_851 | L-Glutamate + 3-(Imidazol-4-yl)-2-oxopropyl phosphate -> 2-Oxoglutarate + H+ + L-Histidinol phosphate | cytoplasm | - | hisC2 [PA3165] | -
HSTPT_852 | L-Glutamate + 3-(Imidazol-4-yl)-2-oxopropyl phosphate -> 2-Oxoglutarate + H+ + L-Histidinol phosphate | cytoplasm | - | hisC1 [PA4447] | -
LEUTAi_915 | 4-Methyl-2-oxopentanoate + L-Glutamate -> 2-Oxoglutarate + L-Leucine | cytoplasm | - | phhC [PA0870] | -
LEUTAi_916 | 4-Methyl-2-oxopentanoate + L-Glutamate -> 2-Oxoglutarate + L-Leucine | cytoplasm | - | PA3139 | -
LEUTAi_917 | 4-Methyl-2-oxopentanoate + L-Glutamate -> 2-Oxoglutarate + L-Leucine | cytoplasm | - | ilvE [PA5013] | -
PHETA1_b_1222 | L-Glutamate + Phenylpyruvate -> 2-Oxoglutarate + L-Phenylalanine | cytoplasm | - | phhC [PA0870] | -
PHE4MOi3 | O2 + L-Phenylalanine + Tetrahydrobiopterin -> 4hthb + L-Tyrosine | cytoplasm | - | phhA [PA0872] | -
4AHD2_f | 4hthb -> 6,7-Dihydrobiopterin + H2O | cytoplasm | - | phhB [PA0871] | -
4AHD2_b | 6,7-Dihydrobiopterin + H2O -> 4hthb | cytoplasm | - | phhB [PA0871] | -
HPDOAi | 6,7-Dihydrobiopterin + H+ + NADPH -> NADP+ + Tetrahydrobiopterin | cytoplasm | - | - | -
TYRTRS_1496 | ATP C10H12N5O13P3 + TRNA(Tyr) + L-Tyrosine -> AMP C10H12N5O7P + Diphosphate + L-Tyrosyl-tRNA(Tyr) | cytoplasm | - | tyrZ [PA0668] | -
TYRTRS_1497 | ATP C10H12N5O13P3 + TRNA(Tyr) + L-Tyrosine -> AMP C10H12N5O7P + Diphosphate + L-Tyrosyl-tRNA(Tyr) | cytoplasm | - | tyrS [PA4138] | -
2-keto-4-methylthiobutyrate transamination | 2-keto-4-methylthiobutyrate + L-Tyrosine -> hoxpoxp + L-Methionine | cytoplasm | - | PA3139 | -
PHETA1_b_1223 | L-Glutamate + Phenylpyruvate -> 2-Oxoglutarate + L-Phenylalanine | cytoplasm | - | PA3139 | -
GMPS2_724 | ATP C10H12N5O13P3 + L-Glutamine + H2O + Xanthosine 5'-phosphate -> AMP C10H12N5O7P + L-Glutamate + GMP C10H12N5O8P + 2 H+ + Diphosphate | cytoplasm | - | guaA [PA3769] | -
HGBAMS | 2 ATP C10H12N5O13P3 + 2 L-Glutamine + H2O + Hydrogenobyrinate -> 2 ADP C10H12N5O10P2 + 2 L-Glutamate + H+ + Hydrogenobyrinate a,c diamide + Diphosphate | cytoplasm | - | cobB [PA1273] | -
HGBAMCOC_788 | ATP C10H12N5O13P3 + Co2+ + H2O + Hydrogenobyrinate a,c diamide + NADH -> ADP C10H12N5O10P2 + Cob(II)yrinate a,c diamide + H+ + NAD+ + Phosphate | cytoplasm | - | PA1923 | -
HGBAMCOC_789 | ATP C10H12N5O13P3 + Co2+ + H2O + Hydrogenobyrinate a,c diamide + NADH -> ADP C10H12N5O10P2 + Cob(II)yrinate a,c diamide + H+ + NAD+ + Phosphate | cytoplasm | - | cobN [PA2944] | -
IG3PS_863 | L-Glutamine + 5-[(5-phospho-1-deoxyribulos-1-ylamino)methylideneamino]-1-(5-phosphoribosyl)imidazole-4-carboxamide -> 5-Amino-1-(5-Phospho-D-ribosyl)imidazole-4-carboxamide + D-erythro-1-(Imidazol-4-yl)glycerol 3-phosphate + L-Glutamate + 2 H+ | cytoplasm | - | hisH2 [PA3152] | -
IG3PS_864 | L-Glutamine + 5-[(5-phospho-1-deoxyribulos-1-ylamino)methylideneamino]-1-(5-phosphoribosyl)imidazole-4-carboxamide -> 5-Amino-1-(5-Phospho-D-ribosyl)imidazole-4-carboxamide + D-erythro-1-(Imidazol-4-yl)glycerol 3-phosphate + L-Glutamate + 2 H+ | cytoplasm | - | hisH1 [PA5142] | -
NADS2i | ATP C10H12N5O13P3 + Deamino-NAD+ + L-Glutamine + H2O -> AMP C10H12N5O7P + L-Glutamate + H+ + NAD+ + Diphosphate | cytoplasm | - | nadE [PA4920] | -
2-keto-4-methylthiobutyrate  transamination | 2-keto-4-methylthiobutyrate + L-Glutamine -> 4coxbut + L-Methionine | cytoplasm | - | PA3139 | -
GLUSD | glusa + H2O + NAD+ -> Glutarate + 2 H+ + NADH | cytoplasm | - | - | -
GLUTCOAs | ATP C10H12N5O13P3 + CoA + Glutarate -> ADP C10H12N5O10P2 + Glutaryl-CoA mitochondria + Phosphate | cytoplasm | - | - | -
GLTCOAD | FAD + Glutaryl-CoA mitochondria + H+ -> Trans But 2 enoyl CoA C25H36N7O17P3S + CO2 + FADH2 | cytoplasm | - | gcdH [PA0447] | -
ASAD_f_230 | L-Aspartate 4-semialdehyde + NADP+ + Phosphate -> 4-Phospho-L-aspartate + H+ + NADPH | cytoplasm | - | PA3116 | -
ASAD_b_232 | 4-Phospho-L-aspartate + H+ + NADPH -> L-Aspartate 4-semialdehyde + NADP+ + Phosphate | cytoplasm | - | PA3116 | -
ASAD_f_231 | L-Aspartate 4-semialdehyde + NADP+ + Phosphate -> 4-Phospho-L-aspartate + H+ + NADPH | cytoplasm | - | asd [PA3117] | -
ASAD_b_233 | 4-Phospho-L-aspartate + H+ + NADPH -> L-Aspartate 4-semialdehyde + NADP+ + Phosphate | cytoplasm | - | asd [PA3117] | -
DAMOX_ALA_417 | D-Alanine + H2O + O2 -> Hydrogen peroxide + Ammonium + Pyruvate | cytoplasm | - | PA1028 | -
DAMOX_ALA_418 | D-Alanine + H2O + O2 -> Hydrogen peroxide + Ammonium + Pyruvate | cytoplasm | - | PA1267 | -
DAMOX_ALA_419 | D-Alanine + H2O + O2 -> Hydrogen peroxide + Ammonium + Pyruvate | cytoplasm | - | PA1489 | -
DAMOX_ALA_420 | D-Alanine + H2O + O2 -> Hydrogen peroxide + Ammonium + Pyruvate | cytoplasm | - | PA1565 | -
DAMOX_ALA_421 | D-Alanine + H2O + O2 -> Hydrogen peroxide + Ammonium + Pyruvate | cytoplasm | - | PA1567 | -
DAMOX_ALA_422 | D-Alanine + H2O + O2 -> Hydrogen peroxide + Ammonium + Pyruvate | cytoplasm | - | PA1918 | -
DAMOX_ALA_423 | D-Alanine + H2O + O2 -> Hydrogen peroxide + Ammonium + Pyruvate | cytoplasm | - | hcnC [PA2195] | -
DAMOX_ALA_424 | D-Alanine + H2O + O2 -> Hydrogen peroxide + Ammonium + Pyruvate | cytoplasm | - | PA2776 | -
DAMOX_ALA_425 | D-Alanine + H2O + O2 -> Hydrogen peroxide + Ammonium + Pyruvate | cytoplasm | - | PA3424 | -
DAMOX_ALA_426 | D-Alanine + H2O + O2 -> Hydrogen peroxide + Ammonium + Pyruvate | cytoplasm | - | PA3456 | -
DAMOX_ALA_427 | D-Alanine + H2O + O2 -> Hydrogen peroxide + Ammonium + Pyruvate | cytoplasm | - | dauA [PA3863] | -
DAMOX_ALA_428 | D-Alanine + H2O + O2 -> Hydrogen peroxide + Ammonium + Pyruvate | cytoplasm | - | PA4548 | -
DAMOX_ALA_429 | D-Alanine + H2O + O2 -> Hydrogen peroxide + Ammonium + Pyruvate | cytoplasm | - | PA5145 | -
DAMOX_ALA_430 | D-Alanine + H2O + O2 -> Hydrogen peroxide + Ammonium + Pyruvate | cytoplasm | - | PA5309 | -
PPACAH | H2O + ppaca -> Acetaldehyde + Phosphate | cytoplasm | - | phnX [PA1311] | -
MMSAD3_1007 | CoA + Malonate semialdehyde + NAD+ -> Acetyl-CoA + CO2 + NADH | cytoplasm | - | PA0130 | -
MMSAD3_1008 | CoA + Malonate semialdehyde + NAD+ -> Acetyl-CoA + CO2 + NADH | cytoplasm | - | PA0747 | -
MMSAD3_1009 | CoA + Malonate semialdehyde + NAD+ -> Acetyl-CoA + CO2 + NADH | cytoplasm | - | mmsA [PA3570] | -
ADNCYC_101 | ATP C10H12N5O13P3 -> CAMP C10H11N5O6P + Diphosphate | cytoplasm | - | exoY [PA2191] | -
ADNCYC_102 | ATP C10H12N5O13P3 -> CAMP C10H11N5O6P + Diphosphate | cytoplasm | - | cyaB [PA3217] | -
ADNCYC_103 | ATP C10H12N5O13P3 -> CAMP C10H11N5O6P + Diphosphate | cytoplasm | - | cyaA [PA5272] | -
AHAI | (S)-2-Acetolactate + H+ + NADPH -> (R)-2,3-Dihydroxy-3-methylbutanoate + NADP+ | cytoplasm | - | ilvC [PA4694] | -
ALGLi | 2 GDP D mannuronate -> algn + 2 GDP C10H12N5O11P2 | cytoplasm | - | alg8 [PA3541] and alg44 [PA3542] | -
ALGNE | algn -> algne | cytoplasm | - | algK [PA3543] and algG [PA3545] and algX [PA3546] | -
ALGNA | Acetyl-ACP + algne -> ACP + algna | cytoplasm | - | algI [PA3548] and algJ [PA3549] and algF [PA3550] | -
AP4AHr_b | 2 ADP C10H12N5O10P2 + 2 H+ -> P1,P4-Bis(5'-adenosyl) tetraphosphate + H2O | cytoplasm | - | apaH [PA0590] | -
AP4AHr_f | P1,P4-Bis(5'-adenosyl) tetraphosphate + H2O -> 2 ADP C10H12N5O10P2 + 2 H+ | cytoplasm | - | apaH [PA0590] | -
BENA | Benzoate + 2 H+ + NADH + O2 -> bencisdiol + NAD+ | cytoplasm | - | xylZ [PA2516] and xylY [PA2517] and xylX [PA2518] | -
BTNL1 | ATP C10H12N5O13P3 + Biotin + H+ -> Biotinyl 5 AMP C20H27N7O9PS + Diphosphate | cytoplasm | - | birA [PA4280] | -
CAT_303 | 2 Hydrogen peroxide -> 2 H2O + O2 | cytoplasm | - | katE [PA2147] | -
CAT_304 | 2 Hydrogen peroxide -> 2 H2O + O2 | cytoplasm | - | katA [PA4236] | -
CAT_305 | 2 Hydrogen peroxide -> 2 H2O + O2 | cytoplasm | - | katB [PA4613] | -
CATA | Catechol + O2 -> muc | cytoplasm | - | catA [PA2507] | -
CBMK2 | ATP C10H12N5O13P3 + CO2 + Ammonium -> ADP C10H12N5O10P2 + Carbamoyl phosphate + 2 H+ | cytoplasm | - | arcC [PA5173] | -
OCBT_f_1098 | Carbamoyl phosphate + L Ornithine C5H13N2O2 -> L-Citrulline + H+ + Phosphate | cytoplasm | - | argF [PA3537] | -
ARGDE_b | L-Citrulline + H+ + Ammonia -> L-Arginine + H2O | cytoplasm | - | arcA [PA5171] | -
ARGDC_211 | L-Arginine + H+ -> Agmatine + CO2 | cytoplasm | - | ldcA [PA1818] | -
AGMT_118 | Agmatine + H2O -> Putrescine + Urea CH4N2O | cytoplasm | - | gpuA [PA0288] | -
GUADB_b | 4-Aminobutanoate + Urea CH4N2O -> 4gubut + H2O | cytoplasm | - | gbuA [PA1421] | -
GUADB_f | 4gubut + H2O -> 4-Aminobutanoate + Urea CH4N2O | cytoplasm | - | gbuA [PA1421] | -
UREA2_1574 | 2 H+ + H2O + Urea CH4N2O -> CO2 + 2 Ammonium | cytoplasm | - | ureC [PA4868] | -
UREA2_1575 | 2 H+ + H2O + Urea CH4N2O -> CO2 + 2 Ammonium | cytoplasm | - | ureA [PA4865] and ureB [PA4867] | -
AGMT_119 | Agmatine + H2O -> Putrescine + Urea CH4N2O | cytoplasm | - | gbuA [PA1421] | -
AGMTNDMN | Agmatine + H2O -> cbmps + H+ + Ammonia | cytoplasm | - | aguA [PA0292] | -
CBMLPTAH | cbmps + H+ + H2O -> CO2 + Ammonia + Putrescine | cytoplasm | - | aguB [PA0293] | -
ARGDC_212 | L-Arginine + H+ -> Agmatine + CO2 | cytoplasm | - | speC [PA4519] | -
ARGDC_213 | L-Arginine + H+ -> Agmatine + CO2 | cytoplasm | - | speA [PA4839] | -
ARGDE_f | L-Arginine + H2O -> L-Citrulline + H+ + Ammonia | cytoplasm | - | arcA [PA5171] | -
OCBT_b_1100 | L-Citrulline + H+ + Phosphate -> Carbamoyl phosphate + L Ornithine C5H13N2O2 | cytoplasm | - | argF [PA3537] | -
OCBT_f_1099 | Carbamoyl phosphate + L Ornithine C5H13N2O2 -> L-Citrulline + H+ + Phosphate | cytoplasm | - | arcB [PA5172] | -
OCBT_b_1101 | L-Citrulline + H+ + Phosphate -> Carbamoyl phosphate + L Ornithine C5H13N2O2 | cytoplasm | - | arcB [PA5172] | -
ORNDC_1121 | H+ + L Ornithine C5H13N2O2 -> CO2 + Putrescine | cytoplasm | - | ldcA [PA1818] | -
ORNDC_1122 | H+ + L Ornithine C5H13N2O2 -> CO2 + Putrescine | cytoplasm | - | speC [PA4519] | -
ARGN_216 | L-Arginine + H2O -> L Ornithine C5H13N2O2 + Urea CH4N2O | cytoplasm | - | gpuA [PA0288] | -
ARGN_217 | L-Arginine + H2O -> L Ornithine C5H13N2O2 + Urea CH4N2O | cytoplasm | - | gbuA [PA1421] | -
ARGN_218 | L-Arginine + H2O -> L Ornithine C5H13N2O2 + Urea CH4N2O | cytoplasm | - | PA3175 | -
CHOLD2_334 | Choline C5H14NO + FAD -> Betaine aldehyde + FADH2 | cytoplasm | - | PA0364 | -
BADH_273 | Betaine aldehyde + H2O + NAD+ -> Glycine betaine + 2 H+ + NADH | cytoplasm | - | PA0219 | -
BADH_274 | Betaine aldehyde + H2O + NAD+ -> Glycine betaine + 2 H+ + NADH | cytoplasm | - | PA1027 | -
BADH_275 | Betaine aldehyde + H2O + NAD+ -> Glycine betaine + 2 H+ + NADH | cytoplasm | - | exaC [PA1984] | -
BADH_276 | Betaine aldehyde + H2O + NAD+ -> Glycine betaine + 2 H+ + NADH | cytoplasm | - | PA2125 | -
BADH_277 | Betaine aldehyde + H2O + NAD+ -> Glycine betaine + 2 H+ + NADH | cytoplasm | - | PA3504 | -
BADH_278 | Betaine aldehyde + H2O + NAD+ -> Glycine betaine + 2 H+ + NADH | cytoplasm | - | PA4022 | -
BADH_279 | Betaine aldehyde + H2O + NAD+ -> Glycine betaine + 2 H+ + NADH | cytoplasm | - | PA4073 | -
BADH_280 | Betaine aldehyde + H2O + NAD+ -> Glycine betaine + 2 H+ + NADH | cytoplasm | - | PA4189 | -
BADH_281 | Betaine aldehyde + H2O + NAD+ -> Glycine betaine + 2 H+ + NADH | cytoplasm | - | PA4899 | -
BADH_282 | Betaine aldehyde + H2O + NAD+ -> Glycine betaine + 2 H+ + NADH | cytoplasm | - | PA5312 | -
BADH_283 | Betaine aldehyde + H2O + NAD+ -> Glycine betaine + 2 H+ + NADH | cytoplasm | - | betB [PA5373] | -
CHOLD2_335 | Choline C5H14NO + FAD -> Betaine aldehyde + FADH2 | cytoplasm | - | PA2124 | -
CHOLD2_336 | Choline C5H14NO + FAD -> Betaine aldehyde + FADH2 | cytoplasm | - | PA3710 | -
CHOLD2_337 | Choline C5H14NO + FAD -> Betaine aldehyde + FADH2 | cytoplasm | - | PA4100 | -
CHOLD2_338 | Choline C5H14NO + FAD -> Betaine aldehyde + FADH2 | cytoplasm | - | betA [PA5372] | -
CYCPO | 2 Ferrocytochrome c C42H53FeN8O6S2 + 2 H+ + Hydrogen peroxide -> 2 Ferricytochrome c C42H52FeN8O6S2 + 2 H2O | cytoplasm | - | ccpR [PA4587] | -
DGTPH_441 | DGTP C10H12N5O13P3 + H2O -> Deoxyguanosine + Inorganic triphosphate | cytoplasm | - | dgt [PA1124] | -
DGTPH_442 | DGTP C10H12N5O13P3 + H2O -> Deoxyguanosine + Inorganic triphosphate | cytoplasm | - | PA3043 | -
DHFRi | 7,8-Dihydrofolate + H+ + NADPH -> NADP+ + 5,6,7,8-Tetrahydrofolate | cytoplasm | - | folA [PA0350] | -
DHGLCNKi | 2-Dehydro-D-gluconate + ATP C10H12N5O13P3 -> 6p2dglcn + ADP C10H12N5O10P2 + H+ | cytoplasm | - | PA2261 | -
PGC2Di | 6p2dglcn + H+ + NADPH -> 6-Phospho-D-gluconate + NADP+ | cytoplasm | - | PA2263 | -
PGDH | 6-Phospho-D-gluconate + NADP+ -> CO2 + NADPH + D-Ribulose 5-phosphate | cytoplasm | - | PA0743 | -
PGDHY | 6-Phospho-D-gluconate -> 2-Dehydro-3-deoxy-D-gluconate 6-phosphate + H2O | cytoplasm | - | edd [PA3194] | -
EDA_487 | 2-Dehydro-3-deoxy-D-gluconate 6-phosphate -> Glyceraldehyde 3-phosphate + Pyruvate | cytoplasm | - | PA3131 | -
GAPDy1_580 | Glyceraldehyde 3-phosphate + H2O + NADP+ -> 3-Phospho-D-glycerate + 2 H+ + NADPH | cytoplasm | - | PA2323 | -
GAPDy1_581 | Glyceraldehyde 3-phosphate + H2O + NADP+ -> 3-Phospho-D-glycerate + 2 H+ + NADPH | cytoplasm | - | PA3001 | -
TAL_f | Glyceraldehyde 3-phosphate + Sedoheptulose 7-phosphate -> D-Erythrose 4-phosphate + D-Fructose 6-phosphate | cytoplasm | - | tal [PA2796] | -
DAHPS_414 | D-Erythrose 4-phosphate + H2O + Phosphoenolpyruvate -> 2-Dehydro-3-deoxy-D-arabino-heptonate 7-phosphate + Phosphate | cytoplasm | - | PA1750 | -
DAHPS_415 | D-Erythrose 4-phosphate + H2O + Phosphoenolpyruvate -> 2-Dehydro-3-deoxy-D-arabino-heptonate 7-phosphate + Phosphate | cytoplasm | - | PA2943 | -
TAL_b | D-Erythrose 4-phosphate + D-Fructose 6-phosphate -> Glyceraldehyde 3-phosphate + Sedoheptulose 7-phosphate | cytoplasm | - | tal [PA2796] | -
MAN6PI_b_959 | D-Fructose 6-phosphate -> D-Mannose 6-phosphate | cytoplasm | - | algA [PA3551] | -
MAN6PI_f_957 | D-Mannose 6-phosphate -> D-Fructose 6-phosphate | cytoplasm | - | algA [PA3551] | -
MAN6PI_b_960 | D-Fructose 6-phosphate -> D-Mannose 6-phosphate | cytoplasm | - | wbpW [PA5452] | -
MAN6PI_f_958 | D-Mannose 6-phosphate -> D-Fructose 6-phosphate | cytoplasm | - | wbpW [PA5452] | -
EDA_488 | 2-Dehydro-3-deoxy-D-gluconate 6-phosphate -> Glyceraldehyde 3-phosphate + Pyruvate | cytoplasm | - | PA3181 | -
ENPHE1 | 2,3-diketo-5-methylthio-1-phosphopentane + H2O -> 1 2 dihydroxy 3 keto 5 methylthiopentene C6H8O3S + 2 H+ + Phosphate | cytoplasm | - | masA [PA1685] | -
F1PK | ATP C10H12N5O13P3 + D-Fructose 1-phosphate -> ADP C10H12N5O10P2 + D-Fructose 1,6-bisphosphate + H+ | cytoplasm | - | fruK [PA3561] | -
FTHFD_540 | 10-Formyltetrahydrofolate + H2O -> Formate + H+ + 5,6,7,8-Tetrahydrofolate | cytoplasm | - | purU1 [PA4314] | -
GART_585 | ATP C10H12N5O13P3 + Formate + N1-(5-Phospho-D-ribosyl)glycinamide -> ADP C10H12N5O10P2 + N2-Formyl-N1-(5-phospho-D-ribosyl)glycinamide + H+ + Phosphate | cytoplasm | - | ackA [PA0836] | -
GART_586 | ATP C10H12N5O13P3 + Formate + N1-(5-Phospho-D-ribosyl)glycinamide -> ADP C10H12N5O10P2 + N2-Formyl-N1-(5-phospho-D-ribosyl)glycinamide + H+ + Phosphate | cytoplasm | - | purT [PA3751] | -
FTHFD_541 | 10-Formyltetrahydrofolate + H2O -> Formate + H+ + 5,6,7,8-Tetrahydrofolate | cytoplasm | - | purU2 [PA5420] | -
G1SATi_559 | L-Glutamate 1-semialdehyde -> 5-Amino-4-oxopentanoate | cytoplasm | - | hemL [PA3977] | -
G1SATi_560 | L-Glutamate 1-semialdehyde -> 5-Amino-4-oxopentanoate | cytoplasm | - | PA4088 | -
G1SATi_561 | L-Glutamate 1-semialdehyde -> 5-Amino-4-oxopentanoate | cytoplasm | - | PA5523 | -
GARFTi_582 | 10-Formyltetrahydrofolate + N1-(5-Phospho-D-ribosyl)glycinamide -> N2-Formyl-N1-(5-phospho-D-ribosyl)glycinamide + H+ + 5,6,7,8-Tetrahydrofolate | cytoplasm | - | ackA [PA0836] | -
GARFTi_583 | 10-Formyltetrahydrofolate + N1-(5-Phospho-D-ribosyl)glycinamide -> N2-Formyl-N1-(5-phospho-D-ribosyl)glycinamide + H+ + 5,6,7,8-Tetrahydrofolate | cytoplasm | - | purN [PA0944] | -
GARFTi_584 | 10-Formyltetrahydrofolate + N1-(5-Phospho-D-ribosyl)glycinamide -> N2-Formyl-N1-(5-phospho-D-ribosyl)glycinamide + H+ + 5,6,7,8-Tetrahydrofolate | cytoplasm | - | purT [PA3751] | -
GDPDP3PH | gdpdp + H2O -> GDP C10H12N5O11P2 + Diphosphate | cytoplasm | - | spoT [PA5338] | -
GDPMD | GDP D mannose C16H23N5O16P2 -> gdpddm + H2O | cytoplasm | - | gmd [PA5453] | -
GDPMR_b | gdpddm + 3 H+ + NADPH -> gdpdr + NADP+ | cytoplasm | - | rmd [PA5454] | -
GDPMR_f | gdpdr + NADP+ -> gdpddm + 3 H+ + NADPH | cytoplasm | - | rmd [PA5454] | -
RHA1GLCNACPPUNDs | gdpdr + glcnacppund -> rha1glcnacppund + UMP C9H11N2O9P | cytoplasm | - | wbpZ [PA5447] | -
RHA3GLCNACPPUNDs | 2 gdpdr + rha1glcnacppund -> 2 GMP C10H12N5O8P + rha3glcnacppund | cytoplasm | - | wbpY [PA5448] | -
RHA4GLCNACPPUNDs | gdpdr + rha3glcnacppund -> GMP C10H12N5O8P + rha4glcnacppund | cytoplasm | - | wbpX [PA5449] | -
DM_rha4glcnacppund_c | rha4glcnacppund -> Undecaprenyl diphosphate | cytoplasm | - | - | - Closed in the default model.
GLYOS_702 | H2O + O2 + Sarcosine C3H7NO2 -> Glyoxylate + Hydrogen peroxide + mea | cytoplasm | - | PA0534 | -
GLYOS_703 | H2O + O2 + Sarcosine C3H7NO2 -> Glyoxylate + Hydrogen peroxide + mea | cytoplasm | - | PA1028 | -
GLYOS_704 | H2O + O2 + Sarcosine C3H7NO2 -> Glyoxylate + Hydrogen peroxide + mea | cytoplasm | - | PA1267 | -
GLYOS_705 | H2O + O2 + Sarcosine C3H7NO2 -> Glyoxylate + Hydrogen peroxide + mea | cytoplasm | - | PA1489 | -
GLYOS_706 | H2O + O2 + Sarcosine C3H7NO2 -> Glyoxylate + Hydrogen peroxide + mea | cytoplasm | - | PA1565 | -
GLYOS_707 | H2O + O2 + Sarcosine C3H7NO2 -> Glyoxylate + Hydrogen peroxide + mea | cytoplasm | - | PA1567 | -
GLYOS_708 | H2O + O2 + Sarcosine C3H7NO2 -> Glyoxylate + Hydrogen peroxide + mea | cytoplasm | - | PA1918 | -
GLYOS_709 | H2O + O2 + Sarcosine C3H7NO2 -> Glyoxylate + Hydrogen peroxide + mea | cytoplasm | - | hcnC [PA2195] | -
GLYOS_710 | H2O + O2 + Sarcosine C3H7NO2 -> Glyoxylate + Hydrogen peroxide + mea | cytoplasm | - | PA2776 | -
GLYOS_711 | H2O + O2 + Sarcosine C3H7NO2 -> Glyoxylate + Hydrogen peroxide + mea | cytoplasm | - | PA3424 | -
GLYOS_712 | H2O + O2 + Sarcosine C3H7NO2 -> Glyoxylate + Hydrogen peroxide + mea | cytoplasm | - | PA3456 | -
GLYOS_713 | H2O + O2 + Sarcosine C3H7NO2 -> Glyoxylate + Hydrogen peroxide + mea | cytoplasm | - | dauA [PA3863] | -
GLYOS_714 | H2O + O2 + Sarcosine C3H7NO2 -> Glyoxylate + Hydrogen peroxide + mea | cytoplasm | - | PA4548 | -
GLYOS_715 | H2O + O2 + Sarcosine C3H7NO2 -> Glyoxylate + Hydrogen peroxide + mea | cytoplasm | - | PA5145 | -
GLYOS_716 | H2O + O2 + Sarcosine C3H7NO2 -> Glyoxylate + Hydrogen peroxide + mea | cytoplasm | - | PA5309 | -
GTPCI_733 | GTP C10H12N5O14P3 + H2O -> 2-Amino-4-hydroxy-6-(erythro-1,2,3-trihydroxypropyl)dihydropteridine triphosphate + Formate + H+ | cytoplasm | - | folE2 [PA1674] | -
GTPCI_734 | GTP C10H12N5O14P3 + H2O -> 2-Amino-4-hydroxy-6-(erythro-1,2,3-trihydroxypropyl)dihydropteridine triphosphate + Formate + H+ | cytoplasm | - | folE1 [PA3438] | -
GTPCII_735 | GTP C10H12N5O14P3 + 3 H2O -> 2 5 Diamino 6 hydroxy 4 5 phosphoribosylamino pyrimidine C9H14N5O8P + Formate + 2 H+ + Diphosphate | cytoplasm | - | ribA [PA4047] | -
GTPCII_736 | GTP C10H12N5O14P3 + 3 H2O -> 2 5 Diamino 6 hydroxy 4 5 phosphoribosylamino pyrimidine C9H14N5O8P + Formate + 2 H+ + Diphosphate | cytoplasm | - | ribB [PA4054] | -
HIBD_805 | 3-Hydroxy-2-methylpropanoate + NAD+ -> 2-Methyl-3-oxopropanoate + H+ + NADH | cytoplasm | - | PA0743 | -
MMSAD1_1004 | 2-Methyl-3-oxopropanoate + CoA + NAD+ -> CO2 + NADH + Propanoyl-CoA | cytoplasm | - | PA0130 | -
MMSAD1_1005 | 2-Methyl-3-oxopropanoate + CoA + NAD+ -> CO2 + NADH + Propanoyl-CoA | cytoplasm | - | PA0747 | -
MMSAD1_1006 | 2-Methyl-3-oxopropanoate + CoA + NAD+ -> CO2 + NADH + Propanoyl-CoA | cytoplasm | - | mmsA [PA3570] | -
HIBD_806 | 3-Hydroxy-2-methylpropanoate + NAD+ -> 2-Methyl-3-oxopropanoate + H+ + NADH | cytoplasm | - | PA2199 | -
HIBD_807 | 3-Hydroxy-2-methylpropanoate + NAD+ -> 2-Methyl-3-oxopropanoate + H+ + NADH | cytoplasm | - | mmsB [PA3569] | -
HPPK_841 | 2 Amino 4 hydroxy 6 hydroxymethyl 7 8 dihydropteridine C7H9N5O2 + ATP C10H12N5O13P3 -> 2 Amino 4 hydroxy 6 hydroxymethyl 7 8 dihydropteridine diphosphate C7H8N5O8P2 + AMP C10H12N5O7P + H+ | cytoplasm | - | PA0583 | -
HPPK_842 | 2 Amino 4 hydroxy 6 hydroxymethyl 7 8 dihydropteridine C7H9N5O2 + ATP C10H12N5O13P3 -> 2 Amino 4 hydroxy 6 hydroxymethyl 7 8 dihydropteridine diphosphate C7H8N5O8P2 + AMP C10H12N5O7P + H+ | cytoplasm | - | folK [PA4728] | -
ICHORT_860 | H2O + Isochorismate -> 2,3-Dihydro-2,3-dihydroxybenzoate + Pyruvate | cytoplasm | - | phzD2 [PA1902] | -
ICHORT_861 | H2O + Isochorismate -> 2,3-Dihydro-2,3-dihydroxybenzoate + Pyruvate | cytoplasm | - | phzD1 [PA4213] | -
IPMD__2 | 3-Carboxy-2-hydroxy-4-methylpentanoate + NAD+ -> 4-Methyl-2-oxopentanoate + CO2 + NADH | cytoplasm | - | leuB [PA3118] | -
ODHi | 4-Methyl-2-oxopentanoate + H+ + Lipoamide C8H15NOS2 -> S 3 Methylbutanoyl dihydrolipoamide C13H25NO2S2 + CO2 | cytoplasm | - | bkdA1 [PA2247] | -
3MBT | S 3 Methylbutanoyl dihydrolipoamide C13H25NO2S2 + CoA -> Dihydrolipoamide C8H17NOS2 + Isovaleryl-CoA | cytoplasm | - | sucB [PA1586] | -
PDHe3c | Dihydrolipoamide C8H17NOS2 + NAD+ -> H+ + Lipoamide C8H15NOS2 + NADH | cytoplasm | - | lpdG [PA1587] | -
ODH2i | (S)-3-Methyl-2-oxopentanoate + H+ + Lipoamide C8H15NOS2 -> 2mbutdhla + CO2 | cytoplasm | - | bkdA1 [PA2247] | -
2MBDT | 2mbutdhla + CoA -> 2-Methylbutanoyl-CoA + Dihydrolipoamide C8H17NOS2 | cytoplasm | - | sucB [PA1586] | -
ACOAD10_f | 2-Methylbutanoyl-CoA + FAD -> Trans-2-Methylbut-2-enoyl-CoA + FADH2 | cytoplasm | - | PA0879 | -
ACOAD10_b | Trans-2-Methylbut-2-enoyl-CoA + FADH2 -> 2-Methylbutanoyl-CoA + FAD | cytoplasm | - | PA0879 | -
KARA2i | (S)-2-Aceto-2-hydroxybutanoate + H+ + NADPH -> (R)-2,3-Dihydroxy-3-methylpentanoate + NADP+ | cytoplasm | - | ilvC [PA4694] | -
KYNASE2 | H2O + kynr__L -> L-Alanine + Anthranilate | cytoplasm | - | kynU [PA2080] | -
LGTHL_924 | Reduced glutathione + Methylglyoxal -> (R)-S-Lactoylglutathione | cytoplasm | - | gloA2 [PA0710] | -
LGTHL_925 | Reduced glutathione + Methylglyoxal -> (R)-S-Lactoylglutathione | cytoplasm | - | gloA1 [PA3524] | -
LGTHL_926 | Reduced glutathione + Methylglyoxal -> (R)-S-Lactoylglutathione | cytoplasm | - | gloA3 [PA5111] | -
MACPD_938 | H+ + Malonyl-[acyl-carrier protein] -> Acetyl-ACP + CO2 | cytoplasm | - | fabF2 [PA1373] | -
ACMAT1_64 | Acetyl-ACP + H+ + Malonyl-[acyl-carrier protein] -> ACP + Acetoacetyl-ACP + CO2 | cytoplasm | - | fabB [PA1609] | -
HBUR1_749 | Acetoacetyl-ACP + H+ + NADPH -> 3R 3 Hydroxybutanoyl acyl carrier protein C4H7O2X + NADP+ | cytoplasm | - | PA1827 | -
HBUHL1_747 | 3R 3 Hydroxybutanoyl acyl carrier protein C4H7O2X -> But 2 enoyl acyl carrier protein C4H5OX + H2O | cytoplasm | - | fabA [PA1610] | -
Butyryl acyl carrier proteinmalonyl CoA C acyltransferase | But 2 enoyl acyl carrier protein C4H5OX + H+ + NADH -> Butyryl-ACP (n-C4:0ACP) + NAD+ | cytoplasm | - | fabI [PA1806] | -
Butyryl acyl carrier proteinmalonyl acyl carrier proteinC acyltransferase decarboxylating | Butyryl-ACP (n-C4:0ACP) + H+ + Malonyl-[acyl-carrier protein] -> 3 Oxohexanoyl acyl carrier protein C6H9O2X + ACP + CO2 | cytoplasm | - | fabB [PA1609] | -
HHYR2_798 | 3 Oxohexanoyl acyl carrier protein C6H9O2X + H+ + NADPH -> R 3 Hydroxyhexanoyl acp C6H11O2X + NADP+ | cytoplasm | - | PA1827 | -
HHYHL2_796 | R 3 Hydroxyhexanoyl acp C6H11O2X -> Trans Hex 2 enoyl acp C6H9OX + H2O | cytoplasm | - | fabA [PA1610] | -
Hexanoyl acyl carrier proteinmalonyl CoA C acyltransferase | Trans Hex 2 enoyl acp C6H9OX + H+ + NADH -> Hexanoyl-ACP (n-C6:0ACP) + NAD+ | cytoplasm | - | fabI [PA1806] | -
Hexanoyl acyl carrier proteinmalonyl acyl carrier protein C acyltransferase | H+ + Hexanoyl-ACP (n-C6:0ACP) + Malonyl-[acyl-carrier protein] -> 3-oxooctanoyl-acp + ACP + CO2 | cytoplasm | - | fabB [PA1609] | -
HOCR3_829 | 3-oxooctanoyl-acp + H+ + NADPH -> R-3-Hydroxyoctanoyl-acyl-carrier protein + NADP+ | cytoplasm | - | PA1827 | -
HOCHL3_827 | R-3-Hydroxyoctanoyl-acyl-carrier protein -> Trans Oct 2 enoyl acp C8H13OX + H2O | cytoplasm | - | fabA [PA1610] | -
Octanoyl acyl carrier proteinmalonyl CoA C acyltransferase | Trans Oct 2 enoyl acp C8H13OX + H+ + NADH -> NAD+ + Octodecanoyl-ACP | cytoplasm | - | fabI [PA1806] | -
Octanoyl acyl carrier proteinmalonyl acyl carrier protein C acyltransferase decarboxylating | H+ + Malonyl-[acyl-carrier protein] + Octodecanoyl-ACP -> 3 Oxodecanoyl acyl carrier protein C10H17O2X + ACP + CO2 | cytoplasm | - | fabB [PA1609] | -
HDER4_770 | 3 Oxodecanoyl acyl carrier protein C10H17O2X + H+ + NADPH -> 3R 3 Hydroxydecanoyl acyl carrier protein C10H19O2X + NADP+ | cytoplasm | - | PA1827 | -
HDEHL4_768 | 3R 3 Hydroxydecanoyl acyl carrier protein C10H19O2X -> Trans Dec 2 enoyl acyl carrier protein C10H17OX + H2O | cytoplasm | - | fabA [PA1610] | -
Decanoyl acyl carrier proteinmalonyl CoA C acyltransferase | Trans Dec 2 enoyl acyl carrier protein C10H17OX + H+ + NADH -> Decanoyl acyl carrier protein C10H19OX + NAD+ | cytoplasm | - | fabI [PA1806] | -
Decanoyl acyl carrier proteinmalonyl acyl carrier protein C acyltransferase | Decanoyl acyl carrier protein C10H19OX + H+ + Malonyl-[acyl-carrier protein] -> 3-oxododecanoyl-acp + ACP + CO2 | cytoplasm | - | fabB [PA1609] | -
HDDR5_761 | 3-oxododecanoyl-acp + H+ + NADPH -> R 3 Hydroxydodecanoyl acyl carrier protein C12H23O2X + NADP+ | cytoplasm | - | PA1827 | -
HDDHL5_759 | R 3 Hydroxydodecanoyl acyl carrier protein C12H23O2X -> Trans Dodec 2 enoyl acyl carrier protein C12H21OX + H2O | cytoplasm | - | fabA [PA1610] | -
Dodecanoyl acyl carrier protein malonyl CoA C acyltransferase | Trans Dodec 2 enoyl acyl carrier protein C12H21OX + H+ + NADH -> Dodecanoyl-ACP (n-C12:0ACP) + NAD+ | cytoplasm | - | fabI [PA1806] | -
2HDDACPs_14 | Dodecanoyl-ACP (n-C12:0ACP) + 0.5 O2 -> 2hddACP | cytoplasm | - | lpxO2 [PA0936] | -
PA_LIPDA_1153 | 2hddACP + PA_lipidApre + Dodecanoyl-ACP (n-C12:0ACP) -> 2 ACP + PA_lipidA | cytoplasm | - | PA0011 | -
PA_LIPDA_1154 | 2hddACP + PA_lipidApre + Dodecanoyl-ACP (n-C12:0ACP) -> 2 ACP + PA_lipidA | cytoplasm | - | PA3242 | -
2HDDACPs_15 | Dodecanoyl-ACP (n-C12:0ACP) + 0.5 O2 -> 2hddACP | cytoplasm | - | lpxO1 [PA4512] | -
Dodecanoyl acyl carrier proteinmalonyl acyl carrier protein C acyltransferase | Dodecanoyl-ACP (n-C12:0ACP) + H+ + Malonyl-[acyl-carrier protein] -> 3 Oxotetradecanoyl acyl carrier protein C14H25O2X + ACP + CO2 | cytoplasm | - | fabB [PA1609] | -
3R 3 Hydroxytetradecanoyl acyl carrier proteinNADP oxidoreductase | 3 Oxotetradecanoyl acyl carrier protein C14H25O2X + H+ + NADPH -> 3R 3 Hydroxytetradecanoyl acyl carrier protein C14H27O2X + NADP+ | cytoplasm | - | fabG [PA2967] | -
HTDHL6_853 | 3R 3 Hydroxytetradecanoyl acyl carrier protein C14H27O2X -> H2O + Cis-tetradec-7-enoyl-[acyl-carrier protein] (n-C14:1) | cytoplasm | - | fabA [PA1610] | -
MAT6 | H+ + NADH + Cis-tetradec-7-enoyl-[acyl-carrier protein] (n-C14:1) -> Myristoyl-ACP (n-C14:0ACP) + NAD+ | cytoplasm | - | fabI [PA1806] | -
2HMYRSACPs_16 | Myristoyl-ACP (n-C14:0ACP) + 0.5 O2 -> 2hmyrsACP | cytoplasm | - | lpxO2 [PA0936] | -
2HMYRSACPs_17 | Myristoyl-ACP (n-C14:0ACP) + 0.5 O2 -> 2hmyrsACP | cytoplasm | - | lpxO1 [PA4512] | -
Tetradecanoyl acyl carrier proteinmalonyl acyl carrier protein C acyltransferase | H+ + Malonyl-[acyl-carrier protein] + Myristoyl-ACP (n-C14:0ACP) -> 3-oxohexadecanoyl-acp + ACP + CO2 | cytoplasm | - | fabB [PA1609] | -
3R 3 Hydroxypalmitoyl acyl carrier proteinNADP oxidoreductase | 3-oxohexadecanoyl-acp + H+ + NADPH -> R-3-hydroxypalmitoyl-acyl-carrierprotein- + NADP+ | cytoplasm | - | fabG [PA2967] | -
HHDHL7_792 | R-3-hydroxypalmitoyl-acyl-carrierprotein- -> H2O + Cis-hexadec-9-enoyl-[acyl-carrier protein] (n-C16:1) | cytoplasm | - | fabA [PA1610] | -
Hexadecanoyl acyl carrier proteinmalonyl CoA C acyltransferase | H+ + Cis-hexadec-9-enoyl-[acyl-carrier protein] (n-C16:1) + NADH -> NAD+ + Palmitoyl-ACP (n-C16:0ACP) | cytoplasm | - | fabI [PA1806] | -
Hexadecanoyl acyl carrier proteinmalonyl CoA C acyltransferase | NAD+ + Palmitoyl-ACP (n-C16:0ACP) -> H+ + Cis-hexadec-9-enoyl-[acyl-carrier protein] (n-C16:1) + NADH | cytoplasm | - | fabI [PA1806] | -